One subsystem of AGORA2 Enterococcus faecalis B1586, a genome-scale metabolic model of Enterococcus faecalis B1586, version 2.01: 17 reactions and 23 genes.

- Acetaldehyde + CoA + NAD+ <=> Acetyl-CoA + H+ + NADH in the cytosol. acetaldehyde dehydrogenase (acetylating) (EC 1.2.1.10), encoded by S99_RS17320 or S99_RS13720.
- Acetyl-CoA + Carboxybiotin-carboxyl-carrier protein => Holocarboxylase (biotin covalent bound to Lys residue of apoC) + Malonyl-CoA in the cytosol. Acetyl-CoA:carbon-dioxide ligase (ADP-forming) (EC 6.4.1.2), encoded by S99_RS06995 and S99_RS06990.
- Acetyl-CoA + CO2 + Reduced ferredoxin <=> CoA + Oxidized ferredoxin + H+ + Pyruvate in the cytosol. Pyruvate-flavodoxin oxidoreductase (EC 1.2.7.-) (EC 1.2.7.1), encoded by S99_RS05515 or S99_RS04040.
- CoA + Pyruvate => Acetyl-CoA + Formate in the cytosol. pyruvate formate lyase (EC 2.3.1.54), encoded by S99_RS17265 or S99_RS17260.
- Acetyl-CoA + phosphate <=> Acetyl phosphate + CoA in the cytosol. phosphotransacetylase (EC 2.3.1.8), encoded by S99_RS13965.
- Acetate + ATP <=> Acetyl phosphate + ADP in the cytosol. acetate kinase (EC 2.7.2.1), encoded by S99_RS18995.
- D-Glyceraldehyde + H+ + NADH <=> Glycerol + NAD+ in the cytosol. alcohol dehydrogenase (glycerol) (EC 1.1.1.1), encoded by S99_RS17365 or S99_RS18260 or S99_RS13720.
- butanol + NAD+ <=> Butanal + H+ + NADH in the cytosol. alcohol dehydrogenase (butanol) (EC 1.1.1.-), encoded by S99_RS10220 and unknown gene.
- glycerone + Phosphoenolpyruvate => Dihydroxyacetone phosphate + Pyruvate in the cytosol. Dihydroxyacetone phosphotransferase (EC 2.7.1.121), encoded by S99_RS16050 or S99_RS16050 or S99_RS16060 or S99_RS16055.
- Dihydroxyacetone phosphate => methylglyoxal + phosphate in the cytosol. Methylglyoxal Synthase (EC 4.2.3.3), encoded by S99_RS13915.
- Reduced glutathione + methylglyoxal => (R)-S-lactoylglutathionate(1-) in the cytosol. Lactoylglutathione Lyase (EC 4.4.1.5), encoded by S99_RS14975.
- H2O + (R)-S-lactoylglutathionate(1-) => Reduced glutathione + H+ + D-lactate in the cytosol. Hydroxyacylglutathione Hydrolase (EC 3.1.2.6), encoded by S99_RS05080.
- H2O + (S)-lactaldehyde + NAD+ => 2 H+ + L-lactate + NADH in the cytosol. Lactaldehyde Dehydrogenase (EC 1.2.1.22), encoded by S99_RS10500.
- 2 Ferricytochrome c + L-lactate => 2 Ferrocytochrome C + 2 H+ + Pyruvate in the cytosol. L-Lactate dehydrogenase, irreversible, encoded by S99_RS10505 or S99_RS12505.
- L-lactate + Ubiquinone-8 => Pyruvate + Ubiquinol-8 in the cytosol. L-Lactate dehydrogenase (ubiquinone) (EC 1.1.2.3), encoded by S99_RS12505 or S99_RS10505.
- L-lactate + Menaquinone 8 => Menaquinol 8 + Pyruvate in the cytosol. L-Lactate dehydrogenase (menaquinone) (EC 1.1.2.3), encoded by S99_RS10505 or S99_RS12505.
- L-malate + NADP+ => CO2 + NADPH + Pyruvate in the cytosol. Malic Enzyme (NADP) (EC 1.1.1.40), encoded by S99_RS15300.

Subsystem: Pyruvate metabolism